Flavin Biosynthesis (SMP0465785)

Organism: Anaerobiospirillum succiniciproducens DSM 6400
Category: Metabolite Pathway / Metabolic
Propagated by homology from SMP0001985

Description:
The process of flavin biosynthesis starts with GTP being metabolized by interacting with 3 molecules of water through a GTP cyclohydrolase resulting in a release of formic acid, a pyrophosphate, two hydrog ions and 2,5-diamino-6-(5-phospho-D-ribosylamino)pyrimidin-4(3H)-one or 2,5-Diamino-6-hydroxy-4-(5-phosphoribosylamino)pyrimidine. Either of these compounds interacts with a water molecule and a hydrogen ion through a fused diaminohydroxyphosphoribosylaminopyrimidine deaminase / 5-amino-6-(5-phosphoribosylamino)uracil reductase resulting in an ammonium and 5-amino-6-(5-phospho-D-ribosylamino)uracil. This compound then interacts with a hydrogen ion through a NADPH dependent fused diaminohydroxyphosphoribosylaminopyrimidine deaminase / 5-amino-6-(5-phosphoribosylamino)uracil reductase resulting in the release of a NADP and a 5-amino-6-(5-phospho-D-ribitylamino)uracil. This compound then interacts with a water molecule through a 5-amino-6-(5-phospho-D-ribitylamino)uracil phosphatase resulting in a release of a phosphate, and a 5-amino-6-(D-ribitylamino)uracil. D-ribulose 5-phosphate interacts with a3,4-dihydroxy-2-butanone 4-phosphate synthase resulting in the release of formic acid, a hydrogen ion and 1-deoxy-L-glycero-tetrulose 4-phosphate. A 5-amino-6-(D-ribitylamino)uracil and 1-deoxy-L-glycero-tetrulose 4-phosphate interact through a 6,7-dimethyl-8-ribityllumazine synthase resulting in the release of 2 water molecules, a phosphate, a hydrogen ion and a 6,7-dimethyl-8-(1-D-ribityl)lumazine. The latter compound then interacts with a hydrogen ion through a riboflavin synthase resulting in the release of a riboflavin and a 5-amino-6-(d-ribitylamino)uracil. The riboflavin is then phosphorylated through an ATP dependent riboflavin kinase resulting in the release of a ADP, a hydrogen ion and a FLAVIN MONONUCLEOTIDE. The flavin mononucleotide interad with a hydrogen ion and an ATP through the riboflavin kinase resulting in the release of a pyrophosphate and Flavin Adenine dinucleotide. This compound is then exported into the periplasm through a FMN/FAD exporter.